Starch and sucrose metabolism in Gardnerella vaginalis JCP8151B
Subsystem of 1261068.4 (emmamglass/bacterialvaginosis_interactions), a genome-scale metabolic model of Gardnerella vaginalis JCP8151B. It holds 9 reactions and 13 genes.
The model file names no subsystems; reactions are grouped by the subsystem or pathway that their identifiers have in BiGG, VMH, KEGG or MetaCyc, so a group may be only a fragment of its pathway.
Identifiers like gvh:HMPREF9231_0306 are KEGG genes, often of other species, which seem to stand in for this genome's matching genes.

- Glucose-1-phosphate + Amylose <=> Starch + Phosphate in the cytosol. 1,4-alpha-D-Glucan:orthophosphate alpha-D-glucosyltransferase (EC 2.4.1.1), encoded by gvh:HMPREF9231_0306 or gvg:HMPREF0421_21227 or thf:MA03_05655 or gva:HMPREF0424_0610 or cpf:CPF_1087 or gvg:HMPREF0421_20237 or gvh:HMPREF9231_0024 or gvg:HMPREF0421_21288 or gvh:HMPREF9231_1311.
- beta-D-Glucose 1-phosphate <=> beta-D-Glucose 6-phosphate in the cytosol. beta-D-Glucose 1-phosphate 1,6-phosphomutase (EC 5.4.2.6), encoded by aarg:Aargi30884_05980.
- Brachiose + H2O <=> beta-D-Glucose + ALPHA-D-GLUCOSE in the cytosol. Isomaltose 6-alpha-D-glucanohydrolase (EC 3.2.1.10), encoded by gvh:HMPREF9231_0082.
- CELB + H2O <=> 2 beta-D-Glucose in the cytosol. Cellobiose Glucohydrolase (EC 3.2.1.21), encoded by now:GBF35_11770.
- H2O + Celloheptaose <=> beta-D-Glucose + Cellohexaose in the cytosol. 1,4-beta-D-Glucan glucohydrolase (EC 3.2.1.74), no gene assigned.
- Cellohexaose + H2O <=> Cellopentaose + ALPHA-D-GLUCOSE in the cytosol. 1,4-beta-D-Glucan glucohydrolase (EC 3.2.1.74), no gene assigned.
- Cellopentaose + H2O <=> Cellotetraose + ALPHA-D-GLUCOSE in the cytosol. 1,4-beta-D-Glucan glucohydrolase (EC 3.2.1.74), no gene assigned.
- FRUCTOSE + ATP <=> ADP + H+ + 6-O-phosphonato-beta-D-fructofuranose in the cytosol. Hexokinase (EC 2.7.1.1, 2.7.1.4), encoded by gvh:HMPREF9231_0350.
- D-Glucoside + H2O <=> ROH + D-Glucose in the cytosol. D-Glucoside glucohydrolase (EC 3.2.1.21), encoded by now:GBF35_11770.

Genes: gvh:HMPREF9231_0306, gvg:HMPREF0421_21227, thf:MA03_05655, gva:HMPREF0424_0610, cpf:CPF_1087, gvg:HMPREF0421_20237, gvh:HMPREF9231_0024, gvg:HMPREF0421_21288, gvh:HMPREF9231_1311, aarg:Aargi30884_05980, gvh:HMPREF9231_0082, gvh:HMPREF9231_0350, now:GBF35_11770